Transport, extracellular in Enterococcus faecalis TX0109 (part 1 of 2)
Subsystem of AGORA2 Enterococcus faecalis TX0109, a genome-scale metabolic model of Enterococcus faecalis TX0109, version 2.01. It holds 175 reactions and 198 genes.

1. 1,5-Diaminopentane (cadaverine) export
   1,5-Diaminopentane [cytosol] -> 1,5-Diaminopentane [extracellular space]

2. 2-Oxobutanoate transport via proton symport, reversible
   2-Oxobutanoate [extracellular space] + H+ [extracellular space] <-> 2-Oxobutanoate [cytosol] + H+ [cytosol]

3. 4-aminobenzoic acid transport via proton symport
   4-Aminobenzoate [extracellular space] + H+ [extracellular space] -> 4-Aminobenzoate [cytosol] + H+ [cytosol]

4. 5-Fluorouracil transport via Faciliated Diffusion
   5-Fluorouracil [extracellular space] <-> 5-Fluorouracil [cytosol]

5. Acetaldehyde Reversible Transport
   Acetaldehyde [extracellular space] <-> Acetaldehyde [cytosol]

6. N-acetylglucosamine transport via proton symport irreversible
   N-acetyl-D-glucosamine [extracellular space] + H+ [extracellular space] -> N-acetyl-D-glucosamine [cytosol] + H+ [cytosol]

7. N-Acetyl-D-glucosamine transport via PEP:Pyr PTS, EC 2.7.1.69
   N-acetyl-D-glucosamine [extracellular space] + Phosphoenolpyruvate [cytosol] -> N-acetyl-D-glucosamine 6-phosphate(2-) [cytosol] + Pyruvate [cytosol]
   Genes: unknown gene and (HMPREF9505_RS15165 or HMPREF9505_RS03945 or HMPREF9505_RS03940) and (HMPREF9505_RS03945 or HMPREF9505_RS15165 or HMPREF9505_RS03940) and HMPREF9505_RS17710

8. Transport of Pyruvate Reversible via Proton Symport
   H+ [extracellular space] + Pyruvate [extracellular space] <-> H+ [cytosol] + Pyruvate [cytosol]

9. R acetoin diffusion
   (R)-Acetoin [extracellular space] <-> (R)-Acetoin [cytosol]

10. acetate transporter
   Acetate [extracellular space] <-> Acetate [cytosol]

11. adenine transport in via proton symport
   Adenine [extracellular space] + H+ [extracellular space] -> Adenine [cytosol] + H+ [cytosol]

12. Adenosine Transport Cnt3
   Adenosine [extracellular space] + H+ [extracellular space] <-> Adenosine [cytosol] + H+ [cytosol]

13. Adenosylcobalamin transport via ABC system
   Adenosylcobalamin [extracellular space] + ATP [cytosol] + H2O [cytosol] -> Adenosylcobalamin [cytosol] + ADP [cytosol] + H+ [cytosol] + phosphate [cytosol]
   Genes: 749502.3.2372_54.peg or 749502.3.2373_56.peg

14. L-alanyl-L-aspartate transport via ABC system
   L-alanyl-L-aspartate [extracellular space] + ATP [cytosol] + H2O [cytosol] -> ADP [cytosol] + L-alanyl-L-aspartate [cytosol] + H+ [cytosol] + phosphate [cytosol]
   Genes: (HMPREF9505_RS14355 or HMPREF9505_RS04750) or (HMPREF9505_RS14345 or HMPREF9505_RS04740) or (HMPREF9505_RS04745 or HMPREF9505_RS14360) or (HMPREF9505_RS03635 or HMPREF9505_RS14340 or HMPREF9505_RS11190 or HMPREF9505_RS15155 or HMPREF9505_RS17250 or HMPREF9505_RS13265 or HMPREF9505_RS16510 or HMPREF9505_RS06535 or HMPREF9505_RS04725 or HMPREF9505_RS14255)

15. L-alanyl-L-glutamine transport via ABC system
   L-alanyl-L-glutamine [extracellular space] + ATP [cytosol] + H2O [cytosol] -> ADP [cytosol] + L-alanyl-L-glutamine [cytosol] + H+ [cytosol] + phosphate [cytosol]
   Genes: (HMPREF9505_RS04750 or HMPREF9505_RS14355) or (HMPREF9505_RS04740 or HMPREF9505_RS14345) or (HMPREF9505_RS14360 or HMPREF9505_RS04745) or (HMPREF9505_RS17250 or HMPREF9505_RS15155 or HMPREF9505_RS11190 or HMPREF9505_RS03635 or HMPREF9505_RS14340 or HMPREF9505_RS04725 or HMPREF9505_RS14255 or HMPREF9505_RS06535 or HMPREF9505_RS13265 or HMPREF9505_RS16510)

16. L-alanyl-L-glutamate transport via ABC system
   L-alanyl-L-glutamate [extracellular space] + ATP [cytosol] + H2O [cytosol] -> ADP [cytosol] + L-alanyl-L-glutamate [cytosol] + H+ [cytosol] + phosphate [cytosol]
   Genes: (HMPREF9505_RS14355 or HMPREF9505_RS04750) or (HMPREF9505_RS14345 or HMPREF9505_RS04740) or (HMPREF9505_RS14360 or HMPREF9505_RS04745) or (HMPREF9505_RS16510 or HMPREF9505_RS13265 or HMPREF9505_RS06535 or HMPREF9505_RS14255 or HMPREF9505_RS04725 or HMPREF9505_RS03635 or HMPREF9505_RS14340 or HMPREF9505_RS11190 or HMPREF9505_RS15155 or HMPREF9505_RS17250)

17. L-alanylglycine transport via ABC system
   L-alanylglycine [extracellular space] + ATP [cytosol] + H2O [cytosol] -> ADP [cytosol] + L-alanylglycine [cytosol] + H+ [cytosol] + phosphate [cytosol]
   Genes: (HMPREF9505_RS14355 or HMPREF9505_RS04750) or (HMPREF9505_RS04740 or HMPREF9505_RS14345) or (HMPREF9505_RS14360 or HMPREF9505_RS04745) or (HMPREF9505_RS13265 or HMPREF9505_RS16510 or HMPREF9505_RS06535 or HMPREF9505_RS14255 or HMPREF9505_RS04725 or HMPREF9505_RS03635 or HMPREF9505_RS14340 or HMPREF9505_RS11190 or HMPREF9505_RS15155 or HMPREF9505_RS17250)

18. L-alanyl-L-histidine transport via ABC system
   L-alanyl-L-histidine [extracellular space] + ATP [cytosol] + H2O [cytosol] -> ADP [cytosol] + L-alanyl-L-histidine [cytosol] + H+ [cytosol] + phosphate [cytosol]
   Genes: (HMPREF9505_RS04750 or HMPREF9505_RS14355) or (HMPREF9505_RS04740 or HMPREF9505_RS14345) or (HMPREF9505_RS04745 or HMPREF9505_RS14360) or (HMPREF9505_RS04725 or HMPREF9505_RS14255 or HMPREF9505_RS13265 or HMPREF9505_RS16510 or HMPREF9505_RS06535 or HMPREF9505_RS15155 or HMPREF9505_RS17250 or HMPREF9505_RS03635 or HMPREF9505_RS14340 or HMPREF9505_RS11190)

19. L-alanyl-L-leucine transport via ABC system
   L-alanyl-L-leucine [extracellular space] + ATP [cytosol] + H2O [cytosol] -> ADP [cytosol] + L-alanyl-L-leucine [cytosol] + H+ [cytosol] + phosphate [cytosol]
   Genes: (HMPREF9505_RS04750 or HMPREF9505_RS14355) or (HMPREF9505_RS14345 or HMPREF9505_RS04740) or (HMPREF9505_RS04745 or HMPREF9505_RS14360) or (HMPREF9505_RS16510 or HMPREF9505_RS13265 or HMPREF9505_RS06535 or HMPREF9505_RS14255 or HMPREF9505_RS04725 or HMPREF9505_RS03635 or HMPREF9505_RS14340 or HMPREF9505_RS11190 or HMPREF9505_RS15155 or HMPREF9505_RS17250)

20. Transport of Alanine via Pat4
   L-alanine [extracellular space] <-> L-alanine [cytosol]
   Genes: 749502.3.1831.peg

21. L-alanyl-L-threonine transport via ABC system
   L-alanyl-L-threonine [extracellular space] + ATP [cytosol] + H2O [cytosol] -> ADP [cytosol] + L-alanyl-L-threonine [cytosol] + H+ [cytosol] + phosphate [cytosol]
   Genes: (HMPREF9505_RS04750 or HMPREF9505_RS14355) or (HMPREF9505_RS14345 or HMPREF9505_RS04740) or (HMPREF9505_RS14360 or HMPREF9505_RS04745) or (HMPREF9505_RS06535 or HMPREF9505_RS16510 or HMPREF9505_RS13265 or HMPREF9505_RS14255 or HMPREF9505_RS04725 or HMPREF9505_RS11190 or HMPREF9505_RS03635 or HMPREF9505_RS14340 or HMPREF9505_RS17250 or HMPREF9505_RS15155)

22. Allatoin transport in via proton symport
   Allantoin [extracellular space] + H+ [extracellular space] <-> Allantoin [cytosol] + H+ [cytosol]
   Genes: HMPREF9505_RS10560 or (WP_002397601.1 or HMPREF9505_RS07310)

23. arbutin transport via PEP:Pyr PTS
   Arbutin [extracellular space] + Phosphoenolpyruvate [cytosol] -> Arbutin 6-phosphate [cytosol] + Pyruvate [cytosol]
   Genes: HMPREF9505_RS17710 and (HMPREF9505_RS15625 or HMPREF9505_RS08370 or HMPREF9505_RS03985 or HMPREF9505_RS13505) and (HMPREF9505_RS15625 or HMPREF9505_RS08370 or HMPREF9505_RS03985 or HMPREF9505_RS13505) and (HMPREF9505_RS15625 or HMPREF9505_RS08370 or HMPREF9505_RS03985 or HMPREF9505_RS13505) and unknown gene

24. L-arabinose transport via ABC system, EC 3.6.3.17
   L-arabinose [extracellular space] + ATP [cytosol] + H2O [cytosol] -> ADP [cytosol] + L-arabinose [cytosol] + H+ [cytosol] + phosphate [cytosol]
   Genes: ((HMPREF9505_RS14750 or HMPREF9505_RS09385) and (HMPREF9505_RS14760 or HMPREF9505_RS09390) and (HMPREF9505_RS09380 or HMPREF9505_RS14755)) or HMPREF9505_RS04880

25. L-arginine transport via ABC system, EC 3.6.3.21
   L-arginine [extracellular space] + ATP [cytosol] + H2O [cytosol] -> ADP [cytosol] + L-arginine [cytosol] + H+ [cytosol] + phosphate [cytosol]
   Genes: 749502.3.220_30.peg

26. Y+Lat2 Utilized Transport
   L-arginine [extracellular space] + Ornithine [cytosol] <-> L-arginine [cytosol] + Ornithine [extracellular space]
   Genes: 749502.3.546.peg

27. L arginine transport in via proton symport
   L-arginine [extracellular space] + H+ [extracellular space] -> L-arginine [cytosol] + H+ [cytosol]

28. arsenobetaine transport in via ABC system
   Arsenobetaine [extracellular space] + ATP [cytosol] + H2O [cytosol] -> ADP [cytosol] + Arsenobetaine [cytosol] + H+ [cytosol] + phosphate [cytosol]
   Genes: HMPREF9505_RS08175 and HMPREF9505_RS08175 and HMPREF9505_RS08180

29. L-asparagine reversible transport via proton symport
   L-asparagine [extracellular space] + H+ [extracellular space] <-> L-asparagine [cytosol] + H+ [cytosol]

30. L-aspartate reversible transport via proton symport
   L-aspartate [extracellular space] + H+ [extracellular space] <-> L-aspartate [cytosol] + H+ [cytosol]

31. Calcium transport via proton antiport, irreversible
   calcium(2+) [extracellular space] + H+ [cytosol] -> calcium(2+) [cytosol] + H+ [extracellular space]

32. Cob(1)alamin transport via ABC system, EC 3.6.3.33
   ATP [cytosol] + Cob(I)alamin [extracellular space] + H2O [cytosol] -> ADP [cytosol] + Cob(I)alamin [cytosol] + H+ [cytosol] + phosphate [cytosol]
   Genes: unknown gene and HMPREF9505_RS15780 and HMPREF9505_RS15775 and HMPREF9505_RS15770

33. Cob(II)alamin transport via ABC system
   ATP [cytosol] + Cob(II)alamin [extracellular space] + H2O [cytosol] -> ADP [cytosol] + Cob(II)alamin [cytosol] + H+ [cytosol] + phosphate [cytosol]
   Genes: HMPREF9505_RS15770 and HMPREF9505_RS15775 and HMPREF9505_RS15780

34. cadmium transport out via ABC system, EC 3.6.3.3, 3.6.3.46
   ATP [cytosol] + Cadmium [cytosol] + H2O [cytosol] -> ADP [cytosol] + Cadmium [extracellular space] + H+ [cytosol] + phosphate [cytosol]
   Genes: HMPREF9505_RS10735 or HMPREF9505_RS04575 or HMPREF9505_RS17485 or HMPREF9505_RS0103140 or HMPREF9505_RS08250 or HMPREF9505_RS07025

35. cellobiose transport via PEPPyr PTS
   cellobiose [extracellular space] + Phosphoenolpyruvate [cytosol] -> 6-Phospho-beta-D-glucosyl-(1,4)-D-glucose [cytosol] + Pyruvate [cytosol]
   Genes: ((HMPREF9505_RS16765 or HMPREF9505_RS15260 or HMPREF9505_RS07275 or HMPREF9505_RS13610 or HMPREF9505_RS17130 or HMPREF9505_RS16735 or HMPREF9505_RS12690) and HMPREF9505_RS16740) or (HMPREF9505_RS16405 or HMPREF9505_RS16745 or HMPREF9505_RS12695 or HMPREF9505_RS16770)

36. L-cysteinylglycine transport via ABC system
   ATP [cytosol] + L-cysteinylglycine [extracellular space] + H2O [cytosol] -> ADP [cytosol] + L-cysteinylglycine [cytosol] + H+ [cytosol] + phosphate [cytosol]
   Genes: (HMPREF9505_RS04750 or HMPREF9505_RS14355) or (HMPREF9505_RS04740 or HMPREF9505_RS14345) or (HMPREF9505_RS14360 or HMPREF9505_RS04745) or (HMPREF9505_RS11190 or HMPREF9505_RS03635 or HMPREF9505_RS14340 or HMPREF9505_RS17250 or HMPREF9505_RS15155 or HMPREF9505_RS06535 or HMPREF9505_RS13265 or HMPREF9505_RS16510 or HMPREF9505_RS14255 or HMPREF9505_RS04725)

37. choline transport via ABC system
   ATP [cytosol] + Choline [extracellular space] + H2O [cytosol] -> ADP [cytosol] + Choline [cytosol] + H+ [cytosol] + phosphate [cytosol]
   Genes: HMPREF9505_RS04525 and HMPREF9505_RS04530 and HMPREF9505_RS04540 and HMPREF9505_RS04535

38. Choline ABC transport
   ATP [cytosol] + Choline sulfate [extracellular space] + H2O [cytosol] -> ADP [cytosol] + Choline sulfate [cytosol] + H+ [cytosol] + phosphate [cytosol]
   Genes: HMPREF9505_RS04530 and HMPREF9505_RS04525 and HMPREF9505_RS04540 and HMPREF9505_RS04535

39. citrate transport in via proton symport
   Citrate [extracellular space] + H+ [extracellular space] -> Citrate [cytosol] + H+ [cytosol]

40. CO2 Transporter via Diffusion
   CO2 [extracellular space] <-> CO2 [cytosol]

41. cobalt transport in/out via permease (no H+)
   Co2+ [cytosol] <-> Co2+ [extracellular space]
   Genes: HMPREF9505_RS16895

42. L-carnitine transport via ABC system
   ATP [cytosol] + L-Carnitine [extracellular space] + H2O [cytosol] -> ADP [cytosol] + L-Carnitine [cytosol] + H+ [cytosol] + phosphate [cytosol]
   Genes: HMPREF9505_RS04530 and HMPREF9505_RS04525 and HMPREF9505_RS04540 and HMPREF9505_RS04535

43. cytosine transport in via proton symport
   cytosine [extracellular space] + H+ [extracellular space] -> cytosine [cytosol] + H+ [cytosol]
   Genes: (unknown gene and WP_002385121.1) or HMPREF9505_RS10560

44. Crotono-betaine ABC transport
   ATP [cytosol] + crotonobetaine [extracellular space] + H2O [cytosol] -> ADP [cytosol] + crotonobetaine [cytosol] + H+ [cytosol] + phosphate [cytosol]
   Genes: HMPREF9505_RS08175 and HMPREF9505_RS08175 and HMPREF9505_RS08180

45. L-cysteine reversible transport via proton symport
   L-cysteine [extracellular space] + H+ [extracellular space] <-> L-cysteine [cytosol] + H+ [cytosol]

46. Gemcitabine (2,2-difluorodeoxycytidine) Purine nucleoside ABC transporter
   ATP [cytosol] + Gemcitabine [extracellular space] + H2O [cytosol] -> ADP [cytosol] + Gemcitabine [cytosol] + H+ [cytosol] + phosphate [cytosol]
   Genes: 749502.3.514_25.peg or 749502.3.515_24.peg or 749502.3.516_23.peg or 749502.3.517_22.peg or 749502.3.518_22.peg

47. 2,2-Difluorodeoxyuridine export
   2,2-Difluorodeoxyuridine [cytosol] -> 2,2-Difluorodeoxyuridine [extracellular space]
   Genes: 749502.3.514_25.peg or 749502.3.515_24.peg or 749502.3.516_23.peg or 749502.3.517_22.peg or 749502.3.518_22.peg

48. L-Dopa/Dopamine antiport
   L-dopa [extracellular space] + Dopamine [cytosol] <-> L-dopa [cytosol] + Dopamine [extracellular space]
   Genes: 749502.3.2823.peg

49. L-Dopa/Dopamine antiport via Na+ and proton
   L-dopa [extracellular space] + Dopamine [cytosol] + H+ [cytosol] + Sodium [extracellular space] <-> L-dopa [cytosol] + Dopamine [extracellular space] + H+ [extracellular space] + Sodium [cytosol]
   Genes: 749502.3.2822.peg

50. Deoxyribose transport via ABC system
   ATP [cytosol] + 2-deoxy-D-ribose [extracellular space] + H2O [cytosol] -> ADP [cytosol] + 2-deoxy-D-ribose [cytosol] + H+ [cytosol] + phosphate [cytosol]
   Genes: unknown genes and HMPREF9505_RS11730 and unknown gene

51. Ethanolamine transport in via proton symport
   Ethanolamine [extracellular space] + H+ [extracellular space] -> Ethanolamine [cytosol] + H+ [cytosol]
   Genes: HMPREF9505_RS15680

52. ethanol reversible transport via proton symport
   Ethanol [extracellular space] + H+ [extracellular space] <-> Ethanol [cytosol] + H+ [cytosol]

53. 5-fluorocytosine transport via Faciliated Diffusion
   5-Fluorocytosine [extracellular space] <-> 5-Fluorocytosine [cytosol]

54. iron (II) transport via ABC system
   ATP [cytosol] + Fe2+ [extracellular space] + H2O [cytosol] -> ADP [cytosol] + Fe2+ [cytosol] + H+ [cytosol] + phosphate [cytosol]
   Genes: WP_002397533.1 or HMPREF9505_RS14175

55. iron (III) transport via ABC system, EC 3.6.3.30
   ATP [cytosol] + Fe3+ [extracellular space] + H2O [cytosol] -> ADP [cytosol] + Fe3+ [cytosol] + H+ [cytosol] + phosphate [cytosol]

56. Ferrichrome transport via ABC module
   ATP [cytosol] + Ferrichrome [extracellular space] + H2O [cytosol] -> ADP [cytosol] + Ferrichrome [cytosol] + H+ [cytosol] + phosphate [cytosol]
   Genes: (HMPREF9505_RS14260 and (HMPREF9505_RS14275 or HMPREF9505_RS14270) and HMPREF9505_RS14265) or unknown genes and HMPREF9505_RS06125)

57. Folate Transport by ABCa11
   ATP [cytosol] + Folate [cytosol] + H2O [cytosol] -> ADP [cytosol] + Folate [extracellular space] + H+ [cytosol] + phosphate [cytosol]
   Genes: 749502.3.266_25.peg

58. Folate secretion
   Folate [cytosol] -> Folate [extracellular space]

59. formate transport in via proton symport
   Formate [extracellular space] + H+ [extracellular space] <-> Formate [cytosol] + H+ [cytosol]
   Genes: HMPREF9505_RS03535 or HMPREF9505_RS10805

60. D-fructose transport via PEP:Pyr PTS
   D-Fructose [extracellular space] + Phosphoenolpyruvate [cytosol] -> D-Fructose 1-phosphate [cytosol] + Pyruvate [cytosol]
   Genes: (HMPREF9505_RS17680 or HMPREF9505_RS15185) and (HMPREF9505_RS17680 or HMPREF9505_RS15185) and HMPREF9505_RS17710 and unknown gene and (HMPREF9505_RS17680 or HMPREF9505_RS15190 or HMPREF9505_RS15185)

61. Transport of D-Fructose via Uniport
   D-Fructose [extracellular space] <-> D-Fructose [cytosol]

62. Galactitol transport via PEP:Pyr PTS
   galactitol [extracellular space] + Phosphoenolpyruvate [cytosol] -> Galactitol 1-phosphate [cytosol] + Pyruvate [cytosol]
   Genes: unknown genes and HMPREF9505_RS17710

63. D-galactose transport via ABC system, EC 3.6.3.17
   ATP [cytosol] + D-Galactose [extracellular space] + H2O [cytosol] -> ADP [cytosol] + D-Galactose [cytosol] + H+ [cytosol] + phosphate [cytosol]

64. Galactose Transport (Uniport)
   D-Galactose [extracellular space] <-> D-Galactose [cytosol]

65. D-glucosamine transport via PEP:Pyr PTS
   D-Glucosamine [extracellular space] + Phosphoenolpyruvate [cytosol] -> D-Glucosamine 6-phosphate [cytosol] + Pyruvate [cytosol]
   Genes: HMPREF9505_RS17710 and unknown gene

66. gbbtn[c] ABC transport
   ATP [cytosol] + gamma-butyrobetaine [extracellular space] + H2O [cytosol] -> ADP [cytosol] + gamma-butyrobetaine [cytosol] + H+ [cytosol] + phosphate [cytosol]
   Genes: HMPREF9505_RS08175 and HMPREF9505_RS08180 and HMPREF9505_RS08175

67. D-gluconate transport via proton symport, reversible
   D-gluconate [extracellular space] + H+ [extracellular space] <-> D-gluconate [cytosol] + H+ [cytosol]

68. D-glucose transport via ABC system, EC 3.6.3.17
   ATP [cytosol] + D-glucose [extracellular space] + H2O [cytosol] -> ADP [cytosol] + D-glucose [cytosol] + H+ [cytosol] + phosphate [cytosol]
   Genes: ((HMPREF9505_RS14750 or HMPREF9505_RS09385) and (HMPREF9505_RS14760 or HMPREF9505_RS09390) and (HMPREF9505_RS14755 or HMPREF9505_RS09380)) or HMPREF9505_RS04880

69. D-glucose transport via PEP:Pyr PTS
   D-glucose [extracellular space] + Phosphoenolpyruvate [cytosol] -> D-Glucose 6-phosphate [cytosol] + Pyruvate [cytosol]
   Genes: (unknown gene and HMPREF9505_RS08900 and unknown gene) or (HMPREF9505_RS17710 and unknown genes and HMPREF9505_RS08900 and unknown gene) or ((HMPREF9505_RS04975 or HMPREF9505_RS06685) and (HMPREF9505_RS06685 or HMPREF9505_RS04975))

70. L-glutamine transport via ABC system, EC 3.6.3.21
   ATP [cytosol] + L-glutamine [extracellular space] + H2O [cytosol] -> ADP [cytosol] + L-glutamine [cytosol] + H+ [cytosol] + phosphate [cytosol]
   Genes: 749502.3.2405_24.peg

71. L-glutamate transport via proton symport, reversible
   L-glutamate [extracellular space] + H+ [extracellular space] <-> L-glutamate [cytosol] + H+ [cytosol]
   Genes: HMPREF9505_RS13795

72. Glycyl-L-asparagine transport via ABC system
   ATP [cytosol] + Glycyl-L-asparagine [extracellular space] + H2O [cytosol] -> ADP [cytosol] + Glycyl-L-asparagine [cytosol] + H+ [cytosol] + phosphate [cytosol]
   Genes: (HMPREF9505_RS14355 or HMPREF9505_RS04750) or (HMPREF9505_RS14345 or HMPREF9505_RS04740) or (HMPREF9505_RS04745 or HMPREF9505_RS14360) or (HMPREF9505_RS16510 or HMPREF9505_RS13265 or HMPREF9505_RS06535 or HMPREF9505_RS14255 or HMPREF9505_RS04725 or HMPREF9505_RS14340 or HMPREF9505_RS03635 or HMPREF9505_RS11190 or HMPREF9505_RS15155 or HMPREF9505_RS17250)

73. Glycyl-L-aspartate transport via ABC system
   ATP [cytosol] + Glycyl-L-aspartate [extracellular space] + H2O [cytosol] -> ADP [cytosol] + Glycyl-L-aspartate [cytosol] + H+ [cytosol] + phosphate [cytosol]
   Genes: (HMPREF9505_RS04750 or HMPREF9505_RS14355) or (HMPREF9505_RS04740 or HMPREF9505_RS14345) or (HMPREF9505_RS14360 or HMPREF9505_RS04745) or (HMPREF9505_RS17250 or HMPREF9505_RS15155 or HMPREF9505_RS11190 or HMPREF9505_RS14340 or HMPREF9505_RS03635 or HMPREF9505_RS14255 or HMPREF9505_RS04725 or HMPREF9505_RS06535 or HMPREF9505_RS13265 or HMPREF9505_RS16510)

74. Glycine betaine transport via ABC system
   ATP [cytosol] + glycine betaine [extracellular space] + H2O [cytosol] -> ADP [cytosol] + glycine betaine [cytosol] + H+ [cytosol] + phosphate [cytosol]
   Genes: (HMPREF9505_RS08175 and HMPREF9505_RS08175 and HMPREF9505_RS08180) or HMPREF9505_RS17890 or HMPREF9505_RS17885 or HMPREF9505_RS08180

75. Gly-Cys ABC transporter
   ATP [cytosol] + Gly-Cys [extracellular space] + H2O [cytosol] -> ADP [cytosol] + Gly-Cys [cytosol] + H+ [cytosol] + phosphate [cytosol]
   Genes: (HMPREF9505_RS14355 or HMPREF9505_RS04750) or (HMPREF9505_RS14345 or HMPREF9505_RS04740) or (HMPREF9505_RS14360 or HMPREF9505_RS04745) or (HMPREF9505_RS11190 or HMPREF9505_RS03635 or HMPREF9505_RS14340 or HMPREF9505_RS17250 or HMPREF9505_RS15155 or HMPREF9505_RS06535 or HMPREF9505_RS16510 or HMPREF9505_RS13265 or HMPREF9505_RS14255 or HMPREF9505_RS04725)

76. Glycerol Transport via Channel
   Glycerol [cytosol] <-> Glycerol [extracellular space]
   Genes: HMPREF9505_RS10280 or HMPREF9505_RS09990 or WP_002357197.1

77. Glycyl-L-glutamine transport via ABC system
   ATP [cytosol] + Glycyl-L-glutamine [extracellular space] + H2O [cytosol] -> ADP [cytosol] + Glycyl-L-glutamine [cytosol] + H+ [cytosol] + phosphate [cytosol]
   Genes: (HMPREF9505_RS04750 or HMPREF9505_RS14355) or (HMPREF9505_RS04740 or HMPREF9505_RS14345) or (HMPREF9505_RS14360 or HMPREF9505_RS04745) or (HMPREF9505_RS17250 or HMPREF9505_RS15155 or HMPREF9505_RS11190 or HMPREF9505_RS03635 or HMPREF9505_RS14340 or HMPREF9505_RS04725 or HMPREF9505_RS14255 or HMPREF9505_RS06535 or HMPREF9505_RS13265 or HMPREF9505_RS16510)

78. Glycyl-L-glutamate transport via ABC system
   ATP [cytosol] + Glycyl-L-glutamate [extracellular space] + H2O [cytosol] -> ADP [cytosol] + Glycyl-L-glutamate [cytosol] + H+ [cytosol] + phosphate [cytosol]
   Genes: (HMPREF9505_RS14355 or HMPREF9505_RS04750) or (HMPREF9505_RS04740 or HMPREF9505_RS14345) or (HMPREF9505_RS04745 or HMPREF9505_RS14360) or (HMPREF9505_RS11190 or HMPREF9505_RS14340 or HMPREF9505_RS03635 or HMPREF9505_RS17250 or HMPREF9505_RS15155 or HMPREF9505_RS06535 or HMPREF9505_RS16510 or HMPREF9505_RS13265 or HMPREF9505_RS04725 or HMPREF9505_RS14255)

79. Transport of Glycylleucine by the Apical Pept1 Amino Acid Transporters
   Glycylleucine [extracellular space] + H+ [extracellular space] -> Glycylleucine [cytosol] + H+ [cytosol]
   Genes: (HMPREF9505_RS04750 or HMPREF9505_RS14355) or (HMPREF9505_RS14345 or HMPREF9505_RS04740) or (HMPREF9505_RS14360 or HMPREF9505_RS04745) or (HMPREF9505_RS11190 or HMPREF9505_RS03635 or HMPREF9505_RS14340 or HMPREF9505_RS17250 or HMPREF9505_RS15155 or HMPREF9505_RS06535 or HMPREF9505_RS16510 or HMPREF9505_RS13265 or HMPREF9505_RS04725 or HMPREF9505_RS14255)

80. Glycyl-L-methionine transport via ABC system
   ATP [cytosol] + Glycyl-L-methionine [extracellular space] + H2O [cytosol] -> ADP [cytosol] + Glycyl-L-methionine [cytosol] + H+ [cytosol] + phosphate [cytosol]
   Genes: (HMPREF9505_RS14355 or HMPREF9505_RS04750) or (HMPREF9505_RS04740 or HMPREF9505_RS14345) or (HMPREF9505_RS14360 or HMPREF9505_RS04745) or (HMPREF9505_RS14255 or HMPREF9505_RS04725 or HMPREF9505_RS13265 or HMPREF9505_RS16510 or HMPREF9505_RS06535 or HMPREF9505_RS15155 or HMPREF9505_RS17250 or HMPREF9505_RS14340 or HMPREF9505_RS03635 or HMPREF9505_RS11190)